One subsystem of 85963.7 (emmamglass/PATHGENN), a genome-scale metabolic model of Helicobacter pylori J99: 16 reactions and 21 genes.
The model file names no subsystems; reactions are grouped by the subsystem or pathway that their identifiers have in BiGG, VMH, KEGG or MetaCyc, so a group may be only a fragment of its pathway.
Identifiers like lok:Loa_02491 are KEGG genes, often of other species, which seem to stand in for this genome's matching genes.

1. Acetyl-Coa Synthetase, EC 6.2.1.1
   ATP + CoA + Acetate → Acetyl-CoA + PPi + AMP + H+  (cytosol)
   Genes: lok:Loa_02491

2. pyruvate synthase, EC 1.2.7.-, 1.2.7.1
   CoA + Pyruvate + 2 Oxidizedferredoxin ⇌ CO2 + Acetyl-CoA + H+ + 2 Reducedferredoxin  (cytosol)
   Genes: hpj:jhp_1035 or hpy:HP1109 or hpj:jhp_0537 or hpj:jhp_1037 or hpj:jhp_1038 or hpj:jhp_0538

3. 1,6-Diphosphofructose aldolase, EC 4.1.2.13
   1,6-di-O-phosphonato-beta-D-fructofuranose ⇌ Glycerone-phosphate + Glyceraldehyde3-phosphate  (cytosol)
   Genes: hpj:jhp_0162

4. Triosephosphate Isomerase, EC 5.3.1.1
   Glyceraldehyde3-phosphate ⇌ Glycerone-phosphate  (cytosol)
   Genes: hpj:jhp_0180

5. 3-phosphoglyceraldehyde dehydrogenase, EC 1.2.1.12, 1.2.1.59
   NAD + Phosphate + Glyceraldehyde3-phosphate ⇌ 1,3-Bisphospho-D-glycerate + NADH + H+  (cytosol)
   Genes: hpj:jhp_0855 or hpj:jhp_1265

6. 3-PGK, EC 2.7.2.3
   3-Phosphoglycerate + ATP ⇌ ADP + 1,3-Bisphospho-D-glycerate  (cytosol)
   Genes: hpj:jhp_1264

7. 2-Phospho-D-glycerate 2,3-phosphomutase, EC 5.4.2.1, 5.4.2.11, 5.4.2.12
   3-Phosphoglycerate ⇌ 2-Phospho-D-glycerate  (cytosol)
   Genes: hpj:jhp_0908

8. 14-3-2-protein, EC 4.2.1.11
   2-Phospho-D-glycerate ⇌ H2O + Phosphoenolpyruvate  (cytosol)
   Genes: hpj:jhp_0142

9. ALCOHOL-DEHYDROG-RXN, EC 1.1.1.1, 1.1.1.71
   Ethanol + NAD ⇌ NADH + H+ + Acetaldehyde  (cytosol)
   Genes: hya:HY04AAS1_1631 or mbq:K668_01660

10. ATP:alpha-D-glucose 6-phosphotransferase, EC 2.7.1.1, 2.7.1.2
   ALPHA-D-GLUCOSE + ATP ⇌ 6-O-phosphonato-alpha-D-glucopyranose + ADP + H+  (cytosol)
   Genes: hpj:jhp_1029

11. RXN-6182, EC 5.3.1.9
   6-O-phosphonato-alpha-D-glucopyranose ⇌ 6-O-phosphonato-beta-D-fructofuranose  (cytosol)
   Genes: hpj:jhp_1093

12. D-fructose 1,6-diphosphatase, EC 3.1.3.11
   H2O + 1,6-di-O-phosphonato-beta-D-fructofuranose ⇌ Phosphate + 6-O-phosphonato-beta-D-fructofuranose  (cytosol)
   Genes: hpj:jhp_1440

13. Glucokinase, EC 2.7.1.1, 2.7.1.2
   beta-D-Glucose + ATP ⇌ beta-D-Glucose 6-phosphate + ADP + H+  (cytosol)
   Genes: hpj:jhp_1029

14. Glucose-6-Phosphate Isomerase, EC 5.1.3.15, 5.3.1.9
   D-glucose-6-phosphate ⇌ beta-D-Glucose 6-phosphate  (cytosol)
   Genes: hpj:jhp_1093

15. Glucose-6-Phosphate Isomerase, EC 5.3.1.9
   beta-D-Glucose 6-phosphate ⇌ D-fructose-6-phosphate  (cytosol)
   Genes: hpj:jhp_1093

16. Phosphoglucomutase, EC 5.4.2.2, 5.4.2.5
   Glucose-1-phosphate ⇌ D-glucose-6-phosphate  (cytosol)
   Genes: hpj:jhp_1196 or stur:STURON_00823

Genes: hpj:jhp_0142, lok:Loa_02491, hpj:jhp_1035, hpy:HP1109, hpj:jhp_0537, hpj:jhp_1037, hpj:jhp_1038, hpj:jhp_0538, hpj:jhp_0855, hpj:jhp_1265, hpj:jhp_0162, hpj:jhp_1264, hpj:jhp_0908, hpj:jhp_0180, hya:HY04AAS1_1631, mbq:K668_01660, hpj:jhp_1029, hpj:jhp_1093, hpj:jhp_1440, hpj:jhp_1196, stur:STURON_00823

Subsystem: Glycolysis / Gluconeogenesis